Pathway: Nitrogen cycle - Desulfoglaeba alkanexedens
KEGG pathway dax01310
Organism: Desulfoglaeba alkanexedens (Prokaryotes > Bacteria > Thermodesulfobacteriota > Desulfoglaeba)
The steps and any description are KEGG's general ones. This genome's genes are matched to them by orthology.
Class: Pathway map

This map is essentially the same as map00910 Nitrogen metabolism, but an emphasis here is how chemical compounds are transformed as a biogeochemical cycle and how different microorganisms are involved in specific transformation processes represented by KEGG module M numbers. They include: nitrogen fixation of converting atmospheric nitrogen to ammonia by diazotrophs, such as Rhizobium and Klebsiella, nitrification or oxidation of ammonia to nitrite and nitrate by denitrifying bacteria, such as Nitrosospira, denitrification or reduction of nitrate ultimately to molecular nitrogen by denitrifying bacteria, such as Pseudomonas, dissimilatory nitrate reduction from nitrate to ammonia by many bacteria including Enterobacteria, and annamox or anaerobic ammonium oxidation for conversion of nitrite and ammonium ion directly to molecular nitrogen by certain Planctomycetota. In the nitrogen cycle, eukaryotes are involved only in the energy-consuming assimilatory nitrate reduction. More details of organism groups responsible for each transformation step can be viewed from Taxonomy mapping.

## Reactions
- Nitrogen => Ammonia. 16 ATP + Nitrogen + 8 Reduced ferredoxin + 8 H+ + 16 H2O <=> 16 Orthophosphate + 16 ADP + 8 Oxidized ferredoxin + 2 Ammonia + Hydrogen (R05185, EC 1.18.6.1). Catalysed by nitrogenase molybdenum-iron protein alpha chain: FDQ92_12240; nitrogenase iron protein NifH: FDQ92_12260; nitrogenase molybdenum-iron protein beta chain: FDQ92_12235.
- Hydroxylamine => Nitrite. Hydroxylamine + H2O + 4 Ferricytochrome c <=> Nitrite + 4 Ferrocytochrome c + 5 H+ (R10164, EC 1.7.2.6). Catalysed by hydroxylamine dehydrogenase: FDQ92_05200, FDQ92_07200.

## Modules complete in this genome
- Nitrogen fixation, nitrogen => ammonia (M00175)
